NparisiiERTm1 (maureencarey/paradigm): Glycerophospholipid metabolism
Organism: an organism or community that the file does not name
48 reactions and 9 genes.
The model file names no subsystems; reactions are grouped by the subsystem or pathway that their identifiers have in BiGG, VMH, KEGG or MetaCyc, so a group may be only a fragment of its pathway.

1. 2-acyl-glycerophospho-glycerol acyltransferase (n-C12:0)
   2-Acyl-sn-glycero-3-phosphoglycerol (n-C12:0) + ATP + Dodecanoate (n-C12:0) => AMP + Phosphatidylglycerol (didodecanoyl, n-C12:0) + Diphosphate  (cytosol)
   Genes: NEPG_02049-t26_1-p1

2. 2-acyl-glycerophospho-glycerol acyltransferase (n-C14:1)
   2-Acyl-sn-glycero-3-phosphoglycerol (n-C14:1) + ATP + Tetradecenoate (n-C14:1) => AMP + Phosphatidylglycerol (ditetradec-7-enoyl, n-C14:1) + Diphosphate  (cytosol)
   Genes: NEPG_02049-t26_1-p1

3. 1-octadecanoyl-sn-glycerol 3-phosphate O-acyltransferase (n-C18:0), EC 2.3.1.51
   1-octadecanoyl-sn-glycerol 3-phosphate + Octadecanoyl-ACP (n-C18:0ACP) => Acyl carrier protein + 1,2-dioctadecanoyl-sn-glycerol 3-phosphate  (cytosol)
   Genes: NEPG_02396-t26_1-p1

4. CDP-diacylglycerol synthetase (n-C18:0), EC 2.7.7.41
   CTP + H+ + 1,2-dioctadecanoyl-sn-glycerol 3-phosphate => CDP-1,2-dioctadecanoylglycerol + Diphosphate  (cytosol)
   Genes: NEPG_00119-t26_1-p1

5. Phosphatidylserine decarboxylase (n-C12:0), EC 4.1.1.65
   H+ + Phosphatidylserine (didodecanoyl, n-C12:0) => CO2 + Phosphatidylethanolamine (didodecanoyl, n-C12:0)  (cytosol)
   Genes: NEPG_02123-t26_1-p1

6. Phosphatidylserine decarboxylase (n-C16:0), EC 4.1.1.65
   H+ + Phosphatidylserine (dihexadecanoyl, n-C16:0) => CO2 + Phosphatidylethanolamine (dihexadecanoyl, n-C16:0)  (cytosol)
   Genes: NEPG_02123-t26_1-p1

7. CDP-diacylglycerol synthetase (18:1(9Z)/16:0)
   CTP + 3 H+ + 1-(9Z)-octadecenoyl,2-hexadecanoyl-sn-glycerol 3-phosphate => CDP-1-(11Z)-octadecenoyl,2-hexadecanoyl-sn-glycerol + Diphosphate  (cytosol)
   Genes: NEPG_00119-t26_1-p1

8. Lysophospholipase (18:0)
   1-Acyl-sn-glycero-3-phosphoethanolamine (n-C18:0) + H2O => Sn-Glycero-3-phosphoethanolamine + H+ + Octadecanoate (n-C18:0)  (cytosol)
   Genes: NEPG_00166-t26_1-p1

9. 2-acyl-glycerophospho-glycerol acyltransferase (n-C18:0)
   2-Acyl-sn-glycero-3-phosphoglycerol (n-C18:0) + ATP + Octadecanoate (n-C18:0) => AMP + Phosphatidylglycerol (dioctadecanoyl, n-C18:0) + Diphosphate  (cytosol)
   Genes: NEPG_02049-t26_1-p1

10. 2-acyl-glycerophospho-ethanolamine acyltransferase (n-C18:0), EC 2.3.1.40
   2-Acyl-sn-glycero-3-phosphoethanolamine (n-C18:0) + ATP + Octadecanoate (n-C18:0) => AMP + Phosphatidylethanolamine (dioctadecanoyl, n-C18:0) + Diphosphate  (cytosol)
   Genes: NEPG_02049-t26_1-p1

11. Lysophospholipase (18:1(9Z))
   1-Acyl-sn-glycero-3-phosphoethanolamine (18:1(9Z)) + H2O => Sn-Glycero-3-phosphoethanolamine + H+ + Octadecenoate (18:1(9Z))  (cytosol)
   Genes: NEPG_00166-t26_1-p1

12. 2-acyl-glycerophospho-ethanolamine acyltransferase (n-C14:0)
   2-Acyl-sn-glycero-3-phosphoethanolamine (n-C14:0) + ATP + Tetradecanoate (n-C14:0) => AMP + Phosphatidylethanolamine (ditetradecanoyl, n-C14:0) + Diphosphate  (cytosol)
   Genes: NEPG_02049-t26_1-p1

13. 2-acyl-glycerophospho-ethanolamine acyltransferase (n-C16:0), EC 2.3.1.40
   2-Acyl-sn-glycero-3-phosphoethanolamine (n-C16:0) + ATP + Hexadecanoate (n-C16:0) => AMP + Phosphatidylethanolamine (dihexadecanoyl, n-C16:0) + Diphosphate  (cytosol)
   Genes: NEPG_02049-t26_1-p1

14. 2-acyl-glycerophospho-glycerol acyltransferase (n-C16:1)
   2-Acyl-sn-glycero-3-phosphoglycerol (n-C16:1) + ATP + Hexadecenoate (n-C16:1) => AMP + Phosphatidylglycerol (dihexadec-9-enoyl, n-C16:1) + Diphosphate  (cytosol)
   Genes: NEPG_02049-t26_1-p1

15. CDP-diacylglycerol synthetase (n-C14:1), EC 2.7.7.41
   CTP + H+ + 1,2-ditetradec-7-enoyl-sn-glycerol 3-phosphate => CDP-1,2-ditetradec-7-enoylglycerol + Diphosphate  (cytosol)
   Genes: NEPG_00119-t26_1-p1

16. Phosphatidylserine decarboxylase (n-C14:0)
   H+ + Phosphatidylserine (ditetradecanoyl, n-C14:0) => CO2 + Phosphatidylethanolamine (ditetradecanoyl, n-C14:0)  (cytosol)
   Genes: NEPG_02123-t26_1-p1

17. Phosphatidylserine decarboxylase (n-C14:1)
   H+ + Phosphatidylserine (ditetradec-7-enoyl, n-C14:1) => CO2 + Phosphatidylethanolamine (ditetradec-7-enoyl, n-C14:1)  (cytosol)
   Genes: NEPG_02123-t26_1-p1

18. Phosphatidylserine decarboxylase (n-C16:1), EC 4.1.1.65
   H+ + Phosphatidylserine (dihexadec-9-enoyl, n-C16:1) => CO2 + Phosphatidylethanolamine (dihexadec-9enoyl, n-C16:1)  (cytosol)
   Genes: NEPG_02123-t26_1-p1

19. Phosphoethanolamine cytidyltransferase, EC 2.7.7.14
   CTP + Ethanolamine phosphate + H+ => CDPethanolamine + Diphosphate  (cytosol)
   Genes: NEPG_02401-t26_1-p1

20. CDP-ethanolamine: diacylglycerol ethanolamine phosphotransferase (18:0/18:1(9Z))
   1,2-Diacyl-sn-glycerol (1-octadecanoyl,2-(9Z)-octadecenoyl, 18:0/18:1(9Z)) + CDPethanolamine => CMP + H+ + Phosphatidylethanolamine (18:0/18:1(9Z))  (cytosol)
   Genes: NEPG_00430-t26_1-p1

21. CDP-ethanolamine: diacylglycerol ethanolamine phosphotransferase (18:1(11Z)/18:1(9Z))
   1,2-Diacyl-sn-glycerol (1-(11Z)-octadecenoyl,2-(9Z)-octadecenoyl, 18:1(11Z)/18:1(9Z)) + CDPethanolamine => CMP + H+ + Phosphatidylethanolamine (18:1(11Z)/18:1(9Z))  (cytosol)
   Genes: NEPG_00430-t26_1-p1

22. CDP-ethanolamine: diacylglycerol ethanolamine phosphotransferase (18:1(9Z)/18:1(9Z))
   1,2-Diacyl-sn-glycerol (1,2-di-(9Z)-octadecenoyl, 18:1(9Z)/18:1(9Z)) + CDPethanolamine => CMP + H+ + Phosphatidylethanolamine (18:1(9Z)/18:1(9Z))  (cytosol)
   Genes: NEPG_00430-t26_1-p1

23. 2-acyl-glycerophospho-ethanolamine acyltransferase (n-C14:1)
   2-Acyl-sn-glycero-3-phosphoethanolamine (n-C14:1) + ATP + Tetradecenoate (n-C14:1) => AMP + Phosphatidylethanolamine (ditetradec-7-enoyl, n-C14:1) + Diphosphate  (cytosol)
   Genes: NEPG_02049-t26_1-p1

24. 2-acyl-glycerophospho-glycerol acyltransferase (n-C16:0)
   2-Acyl-sn-glycero-3-phosphoglycerol (n-C16:0) + ATP + Hexadecanoate (n-C16:0) => AMP + Phosphatidylglycerol (dihexadecanoyl, n-C16:0) + Diphosphate  (cytosol)
   Genes: NEPG_02049-t26_1-p1

25. 1-hexadec-7-enoyl-sn-glycerol 3-phosphate O-acyltransferase (n-C16:1), EC 2.3.1.51
   1-hexadec-9-enoyl-sn-glycerol 3-phosphate + Cis-hexadec-9-enoyl-[acyl-carrier protein] (n-C16:1) => Acyl carrier protein + 1,2-dihexadec-9-enoyl-sn-glycerol 3-phosphate  (cytosol)
   Genes: NEPG_02396-t26_1-p1

26. CDP-diacylglycerol synthetase (n-C16:1), EC 2.7.7.41
   CTP + H+ + 1,2-dihexadec-9-enoyl-sn-glycerol 3-phosphate => CDP-1,2-dihexadec-9-enoylglycerol + Diphosphate  (cytosol)
   Genes: NEPG_00119-t26_1-p1

27. Phosphatidylserine decarboxylase (n-C18:1), EC 4.1.1.65
   H+ + Phosphatidylserine (dioctadec-11-enoyl, n-C18:1) => CO2 + Phosphatidylethanolamine (dioctadec-11-enoyl, n-C18:1)  (cytosol)
   Genes: NEPG_02123-t26_1-p1

28. Choline phosphate cytididyltransferase, EC 2.7.7.15
   Choline phosphate + CTP + H+ => CDPcholine + Diphosphate  (cytosol)
   Genes: NEPG_02401-t26_1-p1

29. CDP-diacylglycerol synthetase (18:1(11Z)/16:0)
   CTP + 3 H+ + 1-(11Z)-octadecenoyl,2-hexadecanoyl-sn-glycerol 3-phosphate => CDP-1-(9Z)-octadecenoyl,2-hexadecanoyl-sn-glycerol + Diphosphate  (cytosol)
   Genes: NEPG_00119-t26_1-p1

30. Lysophospholipase (18:1(11Z))
   1-Acyl-sn-glycero-3-phosphoethanolamine (18:1(11Z)) + H2O => Sn-Glycero-3-phosphoethanolamine + H+ + Octadecenoate (n-C18:1)  (cytosol)
   Genes: NEPG_00166-t26_1-p1

31. 2-acyl-glycerophospho-ethanolamine acyltransferase (n-C18:1)
   2-Acyl-sn-glycero-3-phosphoethanolamine (n-C18:1) + ATP + Octadecenoate (n-C18:1) => AMP + Phosphatidylethanolamine (dioctadec-11-enoyl, n-C18:1) + Diphosphate  (cytosol)
   Genes: NEPG_02049-t26_1-p1

32. 2-acyl-glycerophospho-glycerol acyltransferase (n-C18:1)
   2-Acyl-sn-glycero-3-phosphoglycerol (n-C18:1) + ATP + Octadecenoate (n-C18:1) => AMP + Phosphatidylglycerol (dioctadec-11-enoyl, n-C18:1) + Diphosphate  (cytosol)
   Genes: NEPG_02049-t26_1-p1

33. Lysophospholipase (18:2(9Z,12Z))
   1-Acyl-sn-glycero-3-phosphoethanolamine (18:2(9Z,12Z)) + H2O => Sn-Glycero-3-phosphoethanolamine + H+ + Linoleic acid (all cis C18:2) n-6  (cytosol)
   Genes: NEPG_00166-t26_1-p1

34. 2-acyl-glycerophospho-ethanolamine acyltransferase (n-C12:0)
   2-Acyl-sn-glycero-3-phosphoethanolamine (n-C12:0) + ATP + Dodecanoate (n-C12:0) => AMP + Phosphatidylethanolamine (didodecanoyl, n-C12:0) + Diphosphate  (cytosol)
   Genes: NEPG_02049-t26_1-p1

35. 2-acyl-glycerophospho-ethanolamine acyltransferase (n-C16:1)
   2-Acyl-sn-glycero-3-phosphoethanolamine (n-C16:1) + ATP + Hexadecenoate (n-C16:1) => AMP + Phosphatidylethanolamine (dihexadec-9enoyl, n-C16:1) + Diphosphate  (cytosol)
   Genes: NEPG_02049-t26_1-p1

36. 2-acyl-glycerophospho-glycerol acyltransferase (n-C14:0)
   2-Acyl-sn-glycero-3-phosphoglycerol (n-C14:0) + ATP + Tetradecanoate (n-C14:0) => AMP + Phosphatidylglycerol (ditetradecanoyl, n-C14:0) + Diphosphate  (cytosol)
   Genes: NEPG_02049-t26_1-p1

37. 1-tetradecanoyl-sn-glycerol 3-phosphate O-acyltransferase (n-C12:0), EC 2.3.1.51
   1-dodecanoyl-sn-glycerol 3-phosphate + Dodecanoyl-ACP (n-C12:0ACP) => Acyl carrier protein + 1,2-didodecanoyl-sn-glycerol 3-phosphate  (cytosol)
   Genes: NEPG_02396-t26_1-p1

38. CDP-diacylglycerol synthetase (n-C12:0), EC 2.7.7.41
   CTP + H+ + 1,2-didodecanoyl-sn-glycerol 3-phosphate => CDP-1,2-didodecanoylglycerol + Diphosphate  (cytosol)
   Genes: NEPG_00119-t26_1-p1

39. 1-tetradecanoyl-sn-glycerol 3-phosphate O-acyltransferase (n-C14:0), EC 2.3.1.51
   1-tetradecanoyl-sn-glycerol 3-phosphate + Myristoyl-ACP (n-C14:0ACP) => Acyl carrier protein + 1,2-ditetradecanoyl-sn-glycerol 3-phosphate  (cytosol)
   Genes: NEPG_02396-t26_1-p1

40. CDP-diacylglycerol synthetase (n-C14:0), EC 2.7.7.41
   CTP + H+ + 1,2-ditetradecanoyl-sn-glycerol 3-phosphate => CDP-1,2-ditetradecanoylglycerol + Diphosphate  (cytosol)
   Genes: NEPG_00119-t26_1-p1

41. 1-hexadecanoyl-sn-glycerol 3-phosphate O-acyltransferase (n-C16:0), EC 2.3.1.51
   1-hexadecanoyl-sn-glycerol 3-phosphate + Palmitoyl-ACP (n-C16:0ACP) => Acyl carrier protein + 1,2-dihexadecanoyl-sn-glycerol 3-phosphate  (cytosol)
   Genes: NEPG_02396-t26_1-p1

42. CDP-diacylglycerol synthetase (n-C16:0), EC 2.7.7.41
   CTP + H+ + 1,2-dihexadecanoyl-sn-glycerol 3-phosphate => CDP-1,2-dihexadecanoylglycerol + Diphosphate  (cytosol)
   Genes: NEPG_00119-t26_1-p1

43. 1-octadec-7-enoyl-sn-glycerol 3-phosphate O-acyltransferase (n-C18:1), EC 2.3.1.51
   1-octadec-11-enoyl-sn-glycerol 3-phosphate + Cis-octadec-11-enoyl-[acyl-carrier protein] (n-C18:1) => Acyl carrier protein + 1,2-dioctadec-11-enoyl-sn-glycerol 3-phosphate  (cytosol)
   Genes: NEPG_02396-t26_1-p1

44. CDP-diacylglycerol synthetase (n-C18:1), EC 2.7.7.41
   CTP + H+ + 1,2-dioctadec-11-enoyl-sn-glycerol 3-phosphate => CDP-1,2-dioctadec-11-enoylglycerol + Diphosphate  (cytosol)
   Genes: NEPG_00119-t26_1-p1

45. Phosphatidylserine decarboxylase (n-C18:0), EC 4.1.1.65
   H+ + Phosphatidylserine (dioctadecanoyl, n-C18:0) => CO2 + Phosphatidylethanolamine (dioctadecanoyl, n-C18:0)  (cytosol)
   Genes: NEPG_02123-t26_1-p1

46. Glycerophosphodiester phosphodiesterase (Glycerophosphoserine), EC 3.1.4.46
   Glycerophosphoserine + H2O => Glycerol 3-phosphate + H+ + L-Serine  (cytosol)

47. Glycerol 3 phosphate dehydrogenase  menaquinone 7
   Glycerol 3-phosphate + Menaquinone 7 => Dihydroxyacetone phosphate + Menaquinol 7  (cytosol)
   Genes: NEPG_01778-t26_1-p1

48. Glycerol 3 phosphate dehydrogenase  NAD, EC 1.1.1.94, 1.1.1.8
   Dihydroxyacetone phosphate + H+ + NADH => Glycerol 3-phosphate + NAD+  (cytosol)
   Genes: NEPG_02124-t26_1-p1

Genes: NEPG_02049-t26_1-p1, NEPG_02396-t26_1-p1, NEPG_00119-t26_1-p1, NEPG_02123-t26_1-p1, NEPG_00430-t26_1-p1, NEPG_00166-t26_1-p1, NEPG_01778-t26_1-p1, NEPG_02401-t26_1-p1, NEPG_02124-t26_1-p1